One subsystem of 28035.9 (emmamglass/PATHGENN), a genome-scale metabolic model of Staphylococcus lugdunensis: 3 reactions and 5 genes.
The model file names no subsystems; reactions are grouped by the subsystem or pathway that their identifiers have in BiGG, VMH, KEGG or MetaCyc, so a group may be only a fragment of its pathway.
The model names genes by KEGG entries, such as slg:SLGD_01709. These are probably homologs, not this organism's own genes.

- 3-Vinylcatechol + O2 => 2-Hydroxy-6-oxoocta-2,4,7-trienoate + H+ in the cytosol. rxn03704 (EC 1.13.11.2), encoded by slg:SLGD_01709 or slg:SLGD_00480.
- Acrylamide + H2O => NH3 + Acrylate in the cytosol. Acrylamidase (EC 3.5.1.4), encoded by vei:Veis_0353 or lagg:B0E33_10030.
- Acrylate + Acetyl-CoA <=> Acrylyl-CoA + Acetate in the cytosol. rxn03799 (EC 2.8.3.12), encoded by por:APT59_19270.

Subsystem: Styrene degradation